Cell wall biosynthesis in Prevotella corporis DSM 18810 = JCM 8529
Subsystem of Prevotella_corporis_DSM_18810 (opencobra/cobratoolbox), a genome-scale metabolic model of Prevotella corporis DSM 18810 = JCM 8529. It holds 28 reactions and 14 genes.

1. R07384 (CDPEAS)
   CMP + 2 H+ + Plasmenylethanolamine <=> 1-Alkenyl-2-acylglycerol + CDP-ethanolamine(1-)  (cytosol)
   Genes: g.207237.CDS.597

2. Ethanolamine ammonia-lyase (ETHAAL), EC 4.3.1.7
   Ethanolamine => acetaldehyde + Ammonium  (cytosol)
   Genes: g.207237.CDS.214

3. glucosamine-1-phosphate N-acetyltransferase (G1PACT), EC 2.3.1.157, 2.3.1.4
   Acetyl-CoA + D-Glucosamine 1-phosphate => N-Acetyl-D-glucosamine 1-phosphate + CoA + H+  (cytosol)
   Genes: unknown gene

4. phosphoglucosamine mutase (PGAMT), EC 5.4.2.10
   D-Glucosamine 1-phosphate <=> D-Glucosamine 6-phosphate  (cytosol)
   Genes: g.207237.CDS.366

5. Stearoyl-glycerol-3-phosphate O-acyltransferase (SGAT)
   Glycerol 3-phosphate + Stearoyl-CoA (n-C18:0CoA) => 1-octadecanoyl-sn-glycerol 3-phosphate + CoA  (cytosol)
   Genes: unknown gene

6. DTDP-4-Dehydrorhamnose 3, 5-Epimerase (TDPDRE), EC 5.1.3.13
   dTDP-4-dehydro-6-deoxy-alpha-D-glucose(2-) => dTDP-4-dehydro-6-deoxy-L-mannose(2-)  (cytosol)
   Genes: g.207237.CDS.2314

7. myristoyl-lipoteichoic acid synthesis (n=24), linked, N-acetylglucosamine substituted (TECA5S140)
   Myristoyllipoteichoic acid (n=24), linked, unsubstituted + 24 UDP-N-acetyl-alpha-D-glucosamine(2-) <=> 24 H+ + Myristoyllipoteichoic acid (n=24), linked, N-acetyl-D-glucosamine + 24 UDP  (cytosol)
   Genes: g.207237.CDS.1573

8. palmitoyl-lipoteichoic acid synthesis (n=24), linked, N-acetylglucosamine substituted (TECA5S160)
   Palmitoyllipoteichoic acid (n=24), linked, unsubstituted + 24 UDP-N-acetyl-alpha-D-glucosamine(2-) <=> 24 H+ + Palmitoyllipoteichoic acid (n=24), linked, N-acetyl-D-glucosamine + 24 UDP  (cytosol)
   Genes: g.207237.CDS.1573

9. stearoyl-lipoteichoic acid synthesis (n=24), linked, N-acetylglucosamine substituted (TECA5S180)
   Stearoyllipoteichoic acid (n=24), linked, unsubstituted + 24 UDP-N-acetyl-alpha-D-glucosamine(2-) <=> 24 H+ + Stearoyllipoteichoic acid (n=24), linked, N-acetyl-D-glucosamine + 24 UDP  (cytosol)
   Genes: g.207237.CDS.1573

10. anteisopentadecanoyl-lipoteichoic acid synthesis (n=24), linked, N-acetylglucosamine substituted (TECA5SAI15)
   Anteisopentadecanoyllipoteichoic acid (n=24), linked, unsubstituted + 24 UDP-N-acetyl-alpha-D-glucosamine(2-) <=> Anteisopentadecanoyllipoteichoic acid (n=24), linked, N-acetyl-D-glucosamine + 24 H+ + 24 UDP  (cytosol)
   Genes: g.207237.CDS.1573

11. anteisoheptadecanoyl-lipoteichoic acid synthesis (n=24), linked, N-acetylglucosamine substituted (TECA5SAI17)
   Anteisoheptadecanoyllipoteichoic acid (n=24), linked, unsubstituted + 24 UDP-N-acetyl-alpha-D-glucosamine(2-) <=> Anteisoheptadecanoyllipoteichoic acid (n=24), linked, N-acetyl-D-glucosamine + 24 H+ + 24 UDP  (cytosol)
   Genes: g.207237.CDS.1573

12. isotetradecanoyl-lipoteichoic acid synthesis (n=24), linked, N-acetylglucosamine substituted (TECA5SI14)
   Isotetradecanoyllipoteichoic acid (n=24), linked, unsubstituted + 24 UDP-N-acetyl-alpha-D-glucosamine(2-) <=> 24 H+ + Isotetradecanoyllipoteichoic acid (n=24), linked, N-acetyl-D-glucosamine + 24 UDP  (cytosol)
   Genes: g.207237.CDS.1573

13. isopentadecanoyl-lipoteichoic acid synthesis (n=24), linked, N-acetylglucosamine substituted (TECA5SI15)
   Isopentadecanoyllipoteichoic acid (n=24), linked, unsubstituted + 24 UDP-N-acetyl-alpha-D-glucosamine(2-) <=> 24 H+ + Isopentadecanoyllipoteichoic acid (n=24), linked, N-acetyl-D-glucosamine + 24 UDP  (cytosol)
   Genes: g.207237.CDS.1573

14. isohexadecanoyl-lipoteichoic acid synthesis (n=24), linked, N-acetylglucosamine substituted (TECA5SI16)
   Isohexadecanoyllipoteichoic acid (n=24), linked, unsubstituted + 24 UDP-N-acetyl-alpha-D-glucosamine(2-) <=> 24 H+ + Isohexadecanoyllipoteichoic acid (n=24), linked, N-acetyl-D-glucosamine + 24 UDP  (cytosol)
   Genes: g.207237.CDS.1573

15. isoheptadecanoyl-lipoteichoic acid synthesis (n=24), linked, N-acetylglucosamine substituted (TECA5SI17)
   Isoheptadecanoyllipoteichoic acid (n=24), linked, unsubstituted + 24 UDP-N-acetyl-alpha-D-glucosamine(2-) <=> 24 H+ + Isoheptadecanoyllipoteichoic acid (n=24), linked, N-acetyl-D-glucosamine + 24 UDP  (cytosol)
   Genes: g.207237.CDS.1573

16. UDP-N-acetylenolpyruvoylglucosamine reductase (UAPGR), EC 1.3.1.98
   H+ + NADPH + UDP-N-acetyl-3-O-(1-carboxyvinyl)-D-glucosamine => NADP+ + UDP-N-acetylmuramate  (cytosol)
   Genes: g.207237.CDS.2005

17. UDP-N-acetylmuramoyl-L-alanine synthetase (UAMAS), EC 6.3.2.8
   L-alanine + ATP + UDP-N-acetylmuramate => ADP + H+ + phosphate + UDP-N-acetylmuramoyl-L-alanine  (cytosol)
   Genes: g.207237.CDS.230

18. UDP-N-acetylmuramoyl-L-alanyl-D-glutamate synthetase (UAMAGS), EC 6.3.2.9
   ATP + D-Glutamate + UDP-N-acetylmuramoyl-L-alanine => ADP + H+ + phosphate + UDP-N-acetylmuramoyl-L-alanyl-D-glutamate  (cytosol)
   Genes: g.207237.CDS.750

19. UDP-N-acetylmuramoyl-L-alanyl-D-glutamyl-meso-2,6-diaminopimelate synthetase (UAAGDS), EC 6.3.2.13
   meso-2,6-Diaminoheptanedioate + ATP + UDP-N-acetylmuramoyl-L-alanyl-D-glutamate => ADP + H+ + phosphate + UDP-N-acetylmuramoyl-L-alanyl-D-gamma-glutamyl-meso-2,6-diaminopimelate  (cytosol)
   Genes: g.207237.CDS.379

20. UDP-N-acetylmuramoyl-L-alanyl-D-glutamyl-meso-2,6-diaminopimeloyl-D-alanyl-D-alanine synthetase (UGMDDS), EC 6.3.2.10
   D-Alanyl-D-alanine + ATP + UDP-N-acetylmuramoyl-L-alanyl-D-gamma-glutamyl-meso-2,6-diaminopimelate => ADP + H+ + phosphate + UDP-N-acetylmuramoyl-L-alanyl-D-glutamyl-meso-2,6-diaminopimeloyl-D-alanyl-D-alanine  (cytosol)
   Genes: g.207237.CDS.2337 or g.207237.CDS.1740

21. phospho-N-acetylmuramoyl-pentapeptide-transferase (meso-2,6-diaminopimelate) (PAPPT3), EC 2.7.8.13
   Undecaprenyl phosphate + UDP-N-acetylmuramoyl-L-alanyl-D-glutamyl-meso-2,6-diaminopimeloyl-D-alanyl-D-alanine => Undecaprenyl-diphospho-N-acetylmuramoyl-L-alanyl-D-glutamyl-meso-2,6-diaminopimeloyl-D-alanyl-D-alanine + UMP  (cytosol)
   Genes: g.207237.CDS.597

22. UDP-N-acetylglucosamine-N-acetylmuramyl-(pentapeptide)pyrophosphoryl-undecaprenol N-acetylglucosamine transferase (UAGPT3), EC 2.4.1.227
   UDP-N-acetyl-alpha-D-glucosamine(2-) + Undecaprenyl-diphospho-N-acetylmuramoyl-L-alanyl-D-glutamyl-meso-2,6-diaminopimeloyl-D-alanyl-D-alanine => H+ + Undecaprenyl-diphospho-N-acetylmuramoyl-(N-acetylglucosamine)-L-ala-D-glu-meso-2,6-diaminopimeloyl-D-ala-D-ala + UDP  (cytosol)
   Genes: g.207237.CDS.210

23. Peptidoglycan subunit synthesis (PEPGLY)
   Peptidoglycan polymer (n-1 subunits) + H+ + Undecaprenyl-diphospho-N-acetylmuramoyl-(N-acetylglucosamine)-L-ala-D-glu-meso-2,6-diaminopimeloyl-D-ala-D-ala => Peptidoglycan polymer (n subunits) + CO2 + Undecaprenyl diphosphate  (cytosol)
   Genes: g.207237.CDS.1214

24. undecaprenyl-diphosphatase (UDCPDP)
   H2O + Undecaprenyl diphosphate => H+ + phosphate + Undecaprenyl phosphate  (cytosol)
   Genes: g.207237.CDS.825

25. UDP-N-acetylglucosamine:undecaprenylphosphate N-acetylglucosamine -1-phosphate transferase (ACGAMT)
   UDP-N-acetyl-alpha-D-glucosamine(2-) + Undecaprenyl phosphate => UMP + Undecaprenyl diphospho N-acetyl-glucosamine  (cytosol)
   Genes: g.207237.CDS.1573

26. phospho-N-acetylmuramoyl-pentapeptide-transferase (gamma-glutamate) (PAPPT2), EC 2.7.8.13
   UDP-N-acetylmuramoyl-L-alanyl-gamma-D-glutamyl-L-lysyl-D-alanyl-D-alanine + Undecaprenyl phosphate => Undecaprenyl-diphospho-N-acetylmuramoyl-L-alanyl-gamma-D-glutamyl-L-lysyl-D-alanyl-D-alanine + UMP  (cytosol)
   Genes: g.207237.CDS.597

27. UDP-N-acetylglucosamine-N-acetylmuramyl-(pentapeptide)pyrophosphoryl-undecaprenol N-acetylglucosamine transferase (UAGPT2), EC 2.4.1.227
   Undecaprenyl-diphospho-N-acetylmuramoyl-L-alanyl-gamma-D-glutamyl-L-lysyl-D-alanyl-D-alanine + UDP-N-acetyl-alpha-D-glucosamine(2-) => H+ + Undecaprenyl-diphospho-N-acetylmuramoyl-(N-acetylglucosamine)-L-alanyl-gamma-D-glutamyl-L-lysyl-D-alanyl-D-alanine + UDP  (cytosol)
   Genes: g.207237.CDS.210

28. Undecaprenyl diphosphate synthase (UDCPDPS), EC 2.5.1, 2.5.1.31, 2.5.1.
   Farnesyl diphosphate + 8 Isopentenyl diphosphate => 8 Diphosphate + Undecaprenyl diphosphate  (cytosol)
   Genes: unknown gene